S3_minglc_871_04-11-2021 (andreas-wagner-uzh/community-assembly-2022): Exchange and demand reactions
Organism: an organism or community that the file does not name
316 reactions.

Boundary reactions, extracellular space, leaves the system: g3ps; Glucuronate; kdo2-lipid iva; D-Lactate; progly; 3'-CMP; octanoate; Succinate; Pyruvate; Acetaldehyde; malttr; hacolipa; acolipa; glyc3p; ttdca; din; udpacgal; gtp; for; chol; 3amp; glcr; no; 3gmp; gal; idon-L; fald; 3ump; tyr-L; trp-L; D-Malate; acmum; tyrp; tre; adn; cit; csn; fuc-L; arab-L; pppn; ins; udpgal; g3pi; galctn-L; dca; tma; butso3; so2; ddca; cgly; LalaDgluMdapDala; manglyc; adocbl; malthx; ala-L; gly; gthrd; fecrm; xyl-D; fe3; maltpt; no3; so3; cys-D; melib; lipa_cold; skm; feenter; asn-L; cytd; xylu-L; fe3dhbzs; feoxam; udpg; oxam; ptrc; thm; dgmp; ac; peamn; duri; cpgn; 4hba; acac; cys-L; uacgam; gmp; glyc; 3hcinnm; gam6p; his-L; eca4colipa; h2o2; etoh; gua; ade; ump; 23cump; sulfac; rib-D; acgam; 12ppd-R; nac; xmp; 12ppd-S; cbl1; 3hpppn; colipa; 4-hydroxy-5-methyl-3(2H)-furanone; gam; cpgn-un; metsox-S-L; dump; ser-D; cu; 2,5-Diaminopentanoate; tmao; thrp; halipa; fruur; gln-L; glyb; no2; 23cgmp; pro-L; acnam; hdca; n2o; lys-L; akg; hxan; frulys; ile-L; uri; mso3; pacald; lipa; lac-L; man6p; 23dappa; 26dap-M; glyald; taur; 23ccmp; enlipa; pnto-R; dimp; fe3hox; dtmp; glyc2p.

Boundary reactions, extracellular space, leaves the system: gdp; psclys; 2ddglcn; dms; nmn; ppt; mnl; Sorbitol; 5dglcn; alltn; acser; 34dhpac; hxa; tym; tartr-L; inost; g3pg; 14glucan; alaala; but; cmp; ppa; enter; ser-L; f6p; galct-D; anhgm; xtsn; etha; aacald; asp-L; ura; dAMP; fe3dcit; 4abut; metsox-R-L; rmn; 15dap; xan; dopa; glyclt; 23camp; fru; ocdcea; ocdca; galur; pser-L; dcyt; thr-L; hdcea; malt; fe3hox-un; tcynt; gal1p; hom-L; met-D; indole; r5p; g1p; dha; thym; g3pc; sucr; ttdcea; dgsn; lyx-L; acgam1p; orot; galctn-D; cyan; met-L; ppal; cynt; thymd; dad-2; isetac; Fumarate; tsul; leu-L; ethso3; h2s; LalaDgluMdap; gal-bD; ascb-L; pheme; imp; val-L; gsn; ala-B; glu-L; arg-L; dmso; all-D; amp; minohp; urea; acmana; arbtn; arbtn; g3pe; h2; dcmp; fecrm-un; Glycerate; 5'-deoxyribose; acgal; feoxam-un; galt; maltttr; lcts; agm; ala-D; glcn; mmet; spmd; glcur1p; udpglcur; g6p; acgal1p; phe-L; man; mal-L; 4hoxpacd; 3-Hydroxypropanoate; C01013; 5-Methylthio-D-ribose; C03089; L-alanine-D-glutamate; L-alanine-L-glutamate; Arbutin; C06186; Aerobactin; Biotin; C00120; N,N'-diacetylchitobiose; C01674; Core oligosaccharide lipid A diphosphate; fe3hox-un; feoxam-un; L-Galactonate; C15930; Lipoate; C00725; Methanol; C00132; metsox_S__L_e; L-Methionine Sulfoxide; Pyridoxamine; C00534; Pyridoxal; C00250; Pyridoxine; C00314; Quinate; C00296; D-tartrate; C02107.

Boundary reactions, extracellular space, both ways: mg2; o2; cu2; so4; glc-D; pi; h2o; ca2; co2; mobd; Chloride; fe2; mn2; ni2; zn2; cobalt2; k; h; nh4; Chloride; C00698.

Boundary reactions, cytosol, leaves the system: aacald; (2R,4S)-2-methyl-2,3,3,4-tetrahydroxytetrahydrofuran; amob.